biomass-fuc101 (y1zh2/the-GEM-of-Kosakonia): Alanine and Aspartate Metabolism
Organism: an organism or community that the file does not name
3 reactions.
The model file names no subsystems; reactions are grouped by the subsystem or pathway that their identifiers have in BiGG, VMH, KEGG or MetaCyc, so a group may be only a fragment of its pathway.

1. L-aspartase, EC 4.3.1.1
   Metabolite id: asp__L_cMetabolite name: L-AspartateMetabolite formula: C4H6NO4 → Metabolite id: fum_cMetabolite name: FumarateMetabolite formula: C4H2O4 + Metabolite id: nh4_cMetabolite name: AmmoniumMetabolite formula: H4N  (cytosol)

2. Asparagine synthetase, EC 6.3.1.1, 6.3.5.4
   Metabolite id: asp__L_cMetabolite name: L-AspartateMetabolite formula: C4H6NO4 + Metabolite id: atp_cMetabolite name: ATP C10H12N5O13P3Metabolite formula: C10H12N5O13P3 + Metabolite id: nh4_cMetabolite name: AmmoniumMetabolite formula: H4N → Metabolite id: amp_cMetabolite name: AMP C10H12N5O7PMetabolite formula: C10H12N5O7P + Metabolite id: asn__L_cMetabolite name: L-AsparagineMetabolite formula: C4H8N2O3 + Metabolite id: ppi_cMetabolite name: DiphosphateMetabolite formula: HO7P2  (cytosol)

3. L-alanine transaminase, EC 2.6.1.2
   Metabolite id: akg_cMetabolite name: 2-OxoglutarateMetabolite formula: C5H4O5 + Metabolite id: ala__L_cMetabolite name: L-AlanineMetabolite formula: C3H7NO2 ⇌ Metabolite id: glu__L_cMetabolite name: L-GlutamateMetabolite formula: C5H8NO4 + Metabolite id: pyr_cMetabolite name: PyruvateMetabolite formula: C3H3O3  (cytosol)